# Cardiolipin Biosynthesis CL(18:1(9Z)/16:1(9Z)/20:3(11Z,14Z,17Z)/22:5(7Z,10Z,13Z,16Z,19Z)) (SMP0214343)

Organism: Homo sapiens
Category: Metabolite Pathway / Metabolic

## Summary
Cardiolipin (CL) is an important component of the inner mitochondrial membrane where it constitutes about 20% of the total lipid composition. It is essential for the optimal function of numerous enzymes that are involved in mitochondrial energy metabolism (Wikipedia). Cardiolipin biosynthesis occurs mainly in the mitochondria, but there also exists an alternative synthesis route for CDP-diacylglycerol that takes place in the endoplasmic reticulum. This second route may supplement this pathway. All membrane-localized enzymes are coloured dark green in the image. First, dihydroxyacetone phosphate (or glycerone phosphate) from glycolysis is used by the cytosolic enzyme glycerol-3-phosphate dehydrogenase [NAD(+)] to synthesize sn-glycerol 3-phosphate. Second, the mitochondrial outer membrane enzyme glycerol-3-phosphate acyltransferase esterifies an acyl-group to the sn-1 position of sn-glycerol 3-phosphate to form 1-acyl-sn-glycerol 3-phosphate (lysophosphatidic acid or LPA). Third, the enzyme 1-acyl-sn-glycerol-3-phosphate acyltransferase converts LPA into phosphatidic acid (PA or 1,2-diacyl-sn-glycerol 3-phosphate) by esterifying an acyl-group to the sn-2 position of the glycerol backbone. PA is then transferred to the inner mitochondrial membrane to continue cardiolipin synthesis. Fourth, magnesium-dependent phosphatidate cytidylyltransferase catalyzes the conversion of PA into CDP-diacylglycerol. Fifth, CDP-diacylglycerol--glycerol-3-phosphate 3-phosphatidyltransferase synthesizes phosphatidylglycerophosphate (PGP). Sixth, phosphatidylglycerophosphatase and protein-tyrosine phosphatase dephosphorylates PGP to form phosphatidylglycerol (PG). Last, cardiolipin synthase catalyzes the synthesis of cardiolipin by transferring a phosphatidyl group from a second CDP-diacylglycerol to PG. It requires a divalent metal cation cofactor.

## References
PMID 16678169, PMID 21173190, PMID 22409430, PMID 18238778, PMID 16460752, PMID 24549054, PMID 7772607, PMID 14702039, PMID 17974005